One subsystem of AGORA2 Streptococcus infantis X, a genome-scale metabolic model of Streptococcus infantis X, version 2.01: 3 reactions and 2 genes.

- 6,7-dihydrobiopterin + proton + Nicotinamide adenine dinucleotide - reduced → Nicotinamide adenine dinucleotide + 5,6,7,8-tetrahydrobiopterin in the cytosol. 6, 7-Dihydropteridine Reductase (EC 1.5.1.34), encoded by HMPREF1124_RS04500.
- GTP + Water → 7,8-dihydroneopterin 3-triphosphate(4-) + Formate + proton in the cytosol. GTP Cyclohydrolase I (EC 3.5.4.16), encoded by 997830.4.133_1.peg.
- 6,7-dihydrobiopterin + proton + Nicotinamide adenine dinucleotide phosphate - reduced → Nicotinamide adenine dinucleotide phosphate + 5,6,7,8-tetrahydrobiopterin in the cytosol. NADPH:6, 7-Dihydropteridine Oxidoreductase Ec:1.5.1.34, encoded by HMPREF1124_RS04500.

Subsystem: Tetrahydrobiopterin metabolism